Glycolysis / Gluconeogenesis in Escherichia coli O83:H1 str. NRG 857C
Subsystem of KBase model GCF_000183345.1, a genome-scale metabolic model of Escherichia coli O83:H1 str. NRG 857C. It holds 22 reactions and 39 genes.
The model file names no subsystems; reactions are grouped by the subsystem or pathway that their identifiers have in BiGG, VMH, KEGG or MetaCyc, so a group may be only a fragment of its pathway.

reaction | equation | compartment | EC | gene rule | PMID
rxn00247_c0: ATP:oxaloacetate carboxy-lyase (transphosphorylating;phosphoenolpyruvate-forming) | ATP + Oxaloacetate → ADP + CO2 + Phosphoenolpyruvate | cytosol | 4.1.1.49 | NRG857_16845 | -
rxn00148_c0: ATP:pyruvate 2-O-phosphotransferase | ATP + Pyruvate ⇌ ADP + Phosphoenolpyruvate + H+ | cytosol | 2.7.1.40 | NRG857_09295 and NRG857_08395 | -
rxn00459_c0: 2-phospho-D-glycerate hydro-lyase (phosphoenolpyruvate-forming) | 2-Phospho-D-glycerate ⇌ H2O + Phosphoenolpyruvate | cytosol | 4.2.1.11 | NRG857_13605 | -
rxn03482_c0: Salicin 6-phosphate glucohydrolase | H2O + Salicin-6P → beta-D-Glucose 6-phosphate + Saligenin | cytosol | 3.2.1.86 | NRG857_13290 or (NRG857_07565 and NRG857_18530 and NRG857_14245) | -
rxn02380_c0: beta-D-Glucose 6-phosphate ketol-isomerase | beta-D-Glucose 6-phosphate ⇌ D-fructose-6-phosphate | cytosol | 5.3.1.9 | NRG857_20110 | -
rxn01169_c0: ATP:beta-D-glucose 6-phosphotransferase | ATP + beta-D-Glucose ⇌ ADP + H+ + beta-D-Glucose 6-phosphate | cytosol | 2.7.1.1, 2.7.1.2 | NRG857_12000 | -
rxn01977_c0: alpha-D-Glucose 6-phosphate ketol-isomerase | D-glucose-6-phosphate ⇌ beta-D-Glucose 6-phosphate | cytosol | 5.1.3.15, 5.3.1.9 | NRG857_20110 | -
rxn00781_c0: D-Glyceraldehyde-3-phosphate:NAD+ oxidoreductase(phosphorylating) | NAD + Phosphate + Glyceraldehyde3-phosphate ⇌ NADH + H+ + 1,3-Bisphospho-D-glycerate | cytosol | 1.2.1.12, 1.2.1.59 | NRG857_07010 and NRG857_08910 | -
rxn01100_c0: ATP:3-phospho-D-glycerate 1-phosphotransferase | ATP + 3-Phosphoglycerate ⇌ ADP + 1,3-Bisphospho-D-glycerate | cytosol | 2.7.2.3 | NRG857_14345 | -
rxn01103_c0: 3-Phospho-D-glyceroyl phosphate phosphohydrolase | H2O + 1,3-Bisphospho-D-glycerate → Phosphate + H+ + 3-Phosphoglycerate | cytosol | 3.6.1.7 | NRG857_04405 | -
rxn01106_c0: 2-Phospho-D-glycerate 2,3-phosphomutase | 2-Phospho-D-glycerate ⇌ 3-Phosphoglycerate | cytosol | 5.4.2.1, 5.4.2.11, 5.4.2.12 | (NRG857_22235 and NRG857_03340) or NRG857_17970 | -
rxn00499_c0: (S)-Lactate:NAD+ oxidoreductase | NAD + L-Lactate ⇌ NADH + Pyruvate + H+ | cytosol | 1.1.1.27 | NRG857_17935 | -
rxn00011_c0: pyruvate:thiamin diphosphate acetaldehydetransferase (decarboxylating) | Pyruvate + TPP + H+ → CO2 + 2-Hydroxyethyl-ThPP | cytosol | 1.2.4.1, 2.2.1.6, 4.1.1.1 | (NRG857_00400 and NRG857_18725 and NRG857_18310 and NRG857_18720 and NRG857_00405 and NRG857_18305) or NRG857_00595 | -
rxn02342_c0: 2-(alpha-Hydroxyethyl)thiamine diphosphate:lipoamide | Lipoamide + 2-Hydroxyethyl-ThPP ⇌ TPP + S-Acetyldihydrolipoamide | cytosol | 1.2.4.1 | NRG857_00595 | -
rxn01871_c0: acetyl-CoA:enzyme N6-(dihydrolipoyl)lysine S-acetyltransferase | Acetyl-CoA + Dihydrolipoamide ⇌ CoA + S-Acetyldihydrolipoamide | cytosol | 2.3.1.12 | NRG857_00600 | -
rxn00747_c0: D-glyceraldehyde-3-phosphate aldose-ketose-isomerase | Glyceraldehyde3-phosphate ⇌ Glycerone-phosphate | cytosol | 5.3.1.1 | NRG857_19565 | -
rxn08615_c0: glycogen synthase (ADPGlc) | ADPglucose + glycogen(n-1) ⇌ ADP + Glycogen | cytosol | 2.4.1.21 | NRG857_17015 | -
rxn03481_c0: Arbutin 6-phosphate glucohydrolase | H2O + Arbutin-6P → Quinol + beta-D-Glucose 6-phosphate | cytosol | 3.2.1.86 | NRG857_13290 or (NRG857_07565 and NRG857_18530 and NRG857_14245) | -
rxn00543_c0: Ethanol:NAD+ oxidoreductase | NAD + Ethanol ⇌ NADH + H+ + Acetaldehyde | cytosol | 1.1.1.1, 1.1.1.71 | NRG857_03050 and NRG857_19360 and NRG857_17860 and NRG857_06370 and NRG857_07330 and NRG857_01595 and NRG857_21710 | -
rxn00175_c0: Acetate:CoA ligase (AMP-forming) | ATP + CoA + Acetate ⇌ PPi + AMP + Acetyl-CoA + H+ | cytosol | 6.2.1.1 | NRG857_20380 | -
rxn00704_c0: alpha-D-Glucose 1-phosphate 1,6-phosphomutase | Glucose-1-phosphate ⇌ D-glucose-6-phosphate | cytosol | 5.4.2.2, 5.4.2.5 | NRG857_03110 | -
rxn01171_c0: D-glucose 1-epimerase | D-Glucose ⇌ beta-D-Glucose | cytosol | 5.1.3.3 | NRG857_19375 and NRG857_03345 | -